Pyrimidine metabolism in an organism or community that the file does not name
Subsystem of SRR9220428.asm1 (Gibbons-Lab/2021_microbiome_course_data), a genome-scale metabolic model of an organism or community that the file does not name. It holds 9 reactions and 7 genes.
The model file names no subsystems; reactions are grouped by the subsystem or pathway that their identifiers have in BiGG, VMH, KEGG or MetaCyc, so a group may be only a fragment of its pathway.

reaction | equation | compartment | EC | gene rule | PMID
DCTPD2: DCTP deaminase | CTP + H2O + H+ => Ammonium + UTP | cytosol | 3.5.4.13 | k141_9_7 | -
RNTR4_2 | Reduced FMN + UTP => DUTP + FMN C17H19N4O9P + H2O | cytosol | - | k141_1_102 | -
DHPD: Dihydropyrimidinase | 5,6-dihydrouracil + H2O => N-Carbamoyl-beta-alanine + H+ | cytosol | 3.5.2.2 | k141_50_37 | -
BUPN: Beta-ureidopropionase | N-Carbamoyl-beta-alanine + H2O + 2 H+ => Beta-Alanine + CO2 + Ammonium | cytosol | 3.5.1.6 | - | -
PYNP1: Pyrimidine-nucleoside phosphorylase (cytosine) | Cytosine + Alpha-D-Ribose 1-phosphate <=> Cytidine + Phosphate | cytosol | 2.4.2.2 | k141_56_160 | -
ITCY: ITP:cytidine 5'-phosphotransferase | Cytidine + ITP => CMP + H+ + IDP | cytosol | 2.7.1.48 | k141_9_8 | -
PYK5: Pyruvate kinase(5) | H+ + IDP + Phosphoenolpyruvate => ITP + Pyruvate | cytosol | 2.7.1.40 | k141_178_43 or k141_94_40 | -
URIK3: Uridine kinase (ITP:Uridine) | ITP + Uridine => H+ + IDP + UMP | cytosol | 2.7.1.48 | k141_9_8 | -
RNTR3_2 | CTP + Reduced FMN => DCTP + FMN C17H19N4O9P + H2O | cytosol | - | k141_1_102 | -